Reactions with no subsystem in an organism or community that the file does not name (part 224 of 226)
Subsystem of Universal-model-MNXref-all (YunliEricHsieh/IMIC), a genome-scale metabolic model of an organism or community that the file does not name. It holds 64337 reactions.

63440. MNXR178413_c
   melibiose + PD00208 <-> MONOMER0-161  (cytosol)

63441. MNXR178418_c
   MALK-MONOMER + PD00237 <-> MONOMER0-1761  (cytosol)

63442. MNXR178421_c
   CPLX0-2821 <-> MONOMER0-1641 + TORR-CPLX  (cytosol)

63443. MNXR178508_c
   PHOSPHO-TORR + TORS-CPLX <-> PHOSPHO-TORS850 + TORR-CPLX  (cytosol)

63444. MNXR178633_c
   PHOSPHO-TORASP <-> PHOSPHO-TORS850  (cytosol)

63445. MNXR178423_c
   EG12121-MONOMER + phosphate <-> RSSB-P  (cytosol)

63446. MNXR178435_c
   EG12658-MONOMER + MONOMER0-2741 <-> G7575-MONOMER + MONOMER0-4171  (cytosol)

63447. MNXR178484_c
   ATP + EG12658-MONOMER <-> ADP + MONOMER0-4171  (cytosol)

63448. MNXR178437_c
   ATP + EG10443-MONOMER <-> ADP + HIPA-P  (cytosol)

63449. MNXR178446_c
   CPLX0-2861 + phosphate <-> CPLX0-7657  (cytosol)

63450. MNXR178466_c
   CCCP + EG10603-MONOMER <-> CPLX0-7743  (cytosol)

63451. MNXR178467_c
   N-acetyl-beta-D-muramate 6-phosphate + G7262-MONOMER <-> CPLX0-7746  (cytosol)

63452. MNXR178469_c
   (2S)-2-hydroxy-3,4-dioxopentyl phosphate + G6799-MONOMER <-> CPLX0-7750  (cytosol)

63453. MNXR178472_c
   CPLX0-7800 <-> YgjD degradation products  (cytosol)

63454. MNXR178473_c
   ATP + G6345-MONOMER <-> ADP + PHOSPHO-DPIB  (cytosol)

63455. MNXR178474_c
   G6345-MONOMER + PHOSPHO-DPIA <-> G6346-MONOMER + PHOSPHO-DPIB  (cytosol)

63456. MNXR178481_c
   N-acetyl-beta-D-muramate 6-phosphate + CPLX0-7745 <-> CPLX0-8054  (cytosol)

63457. MNXR178483_c
   CHEY-MONOMER <-> MONOMER0-4170  (cytosol)

63458. MNXR178486_c
   ATP + G6318-MONOMER <-> ADP + MONOMER0-4178  (cytosol)

63459. MNXR178487_c
   G6318-MONOMER + MONOMER0-4180 <-> G6319-MONOMER + MONOMER0-4178  (cytosol)

63460. MNXR178488_c
   CPLX0-8055 <-> EG12116-MONOMER + ethidium  (cytosol)

63461. MNXR178492_c
   CPLX0-8059 <-> EII + PD01896  (cytosol)

63462. MNXR178499_c
   CPLX0-7754 + UHPB-MONOMER <-> PHOSPHO-UHPB + UHPA-MONOMER  (cytosol)

63463. MNXR179105_c
   ATP + UHPB-MONOMER <-> ADP + PHOSPHO-UHPB  (cytosol)

63464. MNXR178503_c
   PC00084 <-> PD02233 + RCSB-MONOMER  (cytosol)

63465. MNXR178506_c
   CPLX0-7884 + EG12385-MONOMER <-> MONOMER0-4189 + RCSB-MONOMER  (cytosol)

63466. MNXR178504_c
   EG12385-MONOMER + MONOMER0-4194 <-> MONOMER0-4189 + RCSC-MONOMER  (cytosol)

63467. MNXR178208_c
   ATP + RCSC-MONOMER <-> ADP + PHOSPHO-RCSC  (cytosol)

63468. MNXR178505_c
   MONOMER0-4194 <-> PHOSPHO-RCSC  (cytosol)

63469. MNXR178507_c
   ATP + TORS-CPLX <-> ADP + PHOSPHO-TORS  (cytosol)

63470. MNXR178634_c
   PHOSPHO-TORASP <-> PHOSPHO-TORS  (cytosol)

63471. MNXR178536_c
   bayogenin <-> CPD2GG-5266  (cytosol)

63472. MNXR178545_c
   CPD2GG-5266 <-> soyasapogenol E  (cytosol)

63473. MNXR178546_c
   CPD2GG-5240 <-> CPD2GG-5266  (cytosol)

63474. MNXR178547_c
   hederagenin <-> CPD2GG-5266  (cytosol)

63475. MNXR178551_c
   CPD2GG-5266 <-> soyasapogenol B  (cytosol)

63476. MNXR178550_c
   3-rha-gal-glc soyasapogenol B <-> soyasapogenol B  (cytosol)

63477. MNXR178554_c
   CPD2GG-5266 <-> zanhic acid  (cytosol)

63478. MNXR178552_c
   3-glc-glc-glc, 23-ara, 28-ara-rha-xyl zhanic acid <-> zanhic acid  (cytosol)

63479. MNXR178548_c
   3-glc-glc-rha, 28-glc medicagenic acid <-> CPD2GG-5240  (cytosol)

63480. MNXR178555_c
   3-glc, 28-ara-rha-xyl medicagenic acid <-> CPD2GG-5240  (cytosol)

63481. MNXR178556_c
   3-glc, 28-glc medicagenic acid <-> CPD2GG-5240  (cytosol)

63482. MNXR178558_c
   3-glc-glc-medicagenic acid <-> CPD2GG-5240  (cytosol)

63483. MNXR178553_c
   hederagenin <-> 3-glc-ara, 28-glc hederagenin  (cytosol)

63484. MNXR178568_c
   Oryzalexin S <-> endo-stemarene  (cytosol)

63485. MNXR178570_c
   (+)-phytocassane B <-> (+)-phytocassane C  (cytosol)

63486. MNXR178571_c
   (+)-phytocassane C <-> (+)-phytocassane E  (cytosol)

63487. MNXR178573_c
   (+)-phytocassane D <-> ent-cassa-12,15-diene-2beta,3beta-diol-11-one  (cytosol)

63488. MNXR178572_c
   ent-cassa-12,15-diene-2beta,3beta-diol-11-one <-> phytocassane A  (cytosol)

63489. MNXR178574_c
   (+)-phytocassane B <-> ent-cassa-12,15-diene-2beta,3beta-diol-11-one  (cytosol)

63490. MNXR178623_c
   5-hydroxy-8-methoxypsoralen <-> 8-methoxypsoralen  (cytosol)

63491. MNXR178624_c
   1-hydroxyglucobrassicin <-> neoglucobrassicin  (cytosol)

63492. MNXR178636_c
   CIS-DELTA3-DECENOYL-ACP <-> TRANS-D2-DECENOYL-ACP  (cytosol)

63493. MNXR179158_c
   CO2 + psetha_BS <-> ps_BS  (cytosol)

63494. MNXR179303_c
   ATP <-> AMP + 2 phosphate  (cytosol)

63495. MNXR179530_c
   GTP <-> diphosphate + CPD-8111  (cytosol)

63496. MNXR179545_c
   GDP + phosphate <-> GTP  (cytosol)

63497. MNXR179616_c
   CPDQT-10 <-> CPDQT-9 + phosphate  (cytosol)

63498. MNXR179619_c
   CPDQT-14 <-> CPDQT-15 + O2  (cytosol)

63499. MNXR179682_c
   diphosphate + ATP_biomass <-> ATP  (cytosol)

63500. MNXR179683_c
   GTP <-> diphosphate + GTP_biomass  (cytosol)

63501. MNXR179690_c
   Ubiquinone_biomass <-> ubiquinone-2  (cytosol)

63502. MNXR179693_c
   CoA_biomass <-> CoA  (cytosol)

63503. MNXR179749_c
   2 FADH2 + 3 ADP + O2 + 3 phosphate <-> 2 FAD + 3 ATP + 2 H2O  (cytosol)

63504. MNXR179951_c
   diphosphate + C00002_biomass <-> ATP  (cytosol)

63505. MNXR179952_c
   GTP <-> diphosphate + C00044_biomass  (cytosol)

63506. MNXR180045_c
   C00399_biomass <-> ubiquinone-2  (cytosol)

63507. MNXR180048_c
   C00010_biomass <-> CoA  (cytosol)

63508. MNXR180405_c
   2 diphosphate + AMP <-> ATP + 2 H2O  (cytosol)

63509. MNXR180423_c
   diphosphate + AMP <-> ATP + CoA  (cytosol)

63510. MNXR180680_c
   FADH2 + Electron transfer flavoprotein oxidized <-> FAD + Electron transfer flavoprotein reduced  (cytosol)

63511. MNXR180681_c
   Electron transfer flavoprotein oxidized + ubiquinol-8 <-> Electron transfer flavoprotein reduced + ubiquinone-8  (cytosol)

63512. MNXR97965_c
   FADH2 + Electron transfer flavoprotein oxidized <-> FAD + Electron transfer flavoprotein reduced  (cytosol)

63513. MNXR97966_c
   ubiquinol-10 + Electron transfer flavoprotein oxidized <-> Electron transfer flavoprotein reduced + ubiquinone-10  (cytosol)

63514. MNXR182088_c
   1,2-dioctadecanoyl-sn-glycero-3-phospho-(1'-sn-glycerol) + phosphate <-> 1,2-dioctadecanoyl-sn-glycero-3-phospho-(1'-sn-glycerol-3'-phosphate) + H2O  (cytosol)

63515. MNXR182090_c
   Phosphatidylglycerophosphate (dihexadec-9-enoyl, n-C16:1) + H2O <-> phosphatidylglycerol (dihexadec-9-enoyl, n-C16:1) + phosphate  (cytosol)

63516. MNXR182208_c
   2 ubiquinol-8 + O2 <-> 2 ubiquinone-8 + 2 H2O  (cytosol)

63517. MNXR182210_c
   2 ubiquinol-10 + O2 <-> 2 ubiquinone-10 + 2 H2O  (cytosol)

63518. MNXR182477_c
   General-rRNA-Substrates <-> Pseudouridine-containing-rRNAs  (cytosol)

63519. MNXR182478_c
   799-TRI-CIS-NEUROSPORENE <-> 99-DI-CIS-ZETA-CAROTENE  (cytosol)

63520. MNXR182479_c
   799-TRI-CIS-NEUROSPORENE <-> 7997-TETRA-CIS-LYCOPENE  (cytosol)

63521. MNXR182484_c
   1-pentatriacontanol <-> compound 0043171  (cytosol)

63522. MNXR182490_c
   25-hydroxypentacosanoate <-> pentacosanoic acid  (cytosol)

63523. MNXR182664_c
   ubiquinol-7 <-> ubiquinone-7  (cytosol)

63524. MNXR182665_c
   ubiquinol-8 <-> ubiquinone-8  (cytosol)

63525. MNXR182666_c
   ubiquinone-9 <-> ubiquinol-9  (cytosol)

63526. MNXR182667_c
   ubiquinol-10 <-> ubiquinone-10  (cytosol)

63527. MNXR182668_c
   ubiquinol-2 <-> ubiquinone-6  (cytosol)

63528. MNXR183482_c
   ATP + alpha-D-Man-(1->2)-alpha-D-Man-(1->2)-alpha-D-Man-(1->3)-alpha-D-Man-(1->3)-[alpha-D-Man-(1->2)-alpha-D-Man-(1->2)-alpha-D-Man-(1->3)-alpha-D-Man-(1->3)]n-alpha-D-Man-(1->3)-alpha-D-Man-(1->3)-alpha-D-GlcNAc-diphospho-ditrans,octacis-undecaprenol <-> ADP + 3-O-Phospho-alpha-D-Man-(1->2)-alpha-D-Man-(1->2)-alpha-D-Man-(1->3)-alpha-D-Man-(1->3)-[alpha-D-Man-(1->2)-alpha-D-Man-(1->2)-alpha-D-Man-(1->3)-alpha-D-Man-(1->3)]n-alpha-D-Man-(1->3)-alpha-D-Man-(1->3)-alpha-D-GlcNAc-diphospho-ditrans,octacis-undecaprenol  (cytosol)

63529. MNXR183575_c
   CO2 + hentriaconta-3,6,9,12,15,19,22,25,28-nonaene <-> 3-[(3Z,6Z,9Z,12Z)-pentadeca-3,6,9,12-tetraen-1-yl]-4-[(2Z,5Z,8Z,11Z)-tetradeca-2,5,8,11-tetraen-1-yl]oxetan-2-one  (cytosol)

63530. MNXR184982_c
   diphosphate + AMP + 3-[(3Z,6Z,9Z,12Z)-pentadeca-3,6,9,12-tetraen-1-yl]-4-[(2Z,5Z,8Z,11Z)-tetradeca-2,5,8,11-tetraen-1-yl]oxetan-2-one <-> ATP + (6Z,9Z,12Z,15Z)-3-hydroxy-2-[(2Z,5Z,8Z,11Z)-tetradeca-2,5,8,11-tetraen-1-yl]octadeca-6,9,12,15-tetraenoate  (cytosol)

63531. MNXR183618_c
   flavuxanthin <-> sarcinaxanthin  (cytosol)

63532. MNXR183652_c
   N5-Formyl-THF-Glu-N + ATP <-> a 5,10-methenyltetrahydrofolate + ADP + phosphate  (cytosol)

63533. MNXR184331_c
   N5-Formyl-THF-Glu-N <-> a 5,10-methenyltetrahydrofolate + H2O  (cytosol)

63534. MNXR183653_c
   flavuxanthin <-> sarprenoxanthin  (cytosol)

63535. MNXR183717_c
   {[4-({1-[5-(4-methoxyphenyl)-1,3,4-oxadiazole-2-carbonyl]azetidin-3-yl}oxy)phenyl]methyl}(methyl)[(3-methyloxetan-3-yl)methyl]amine + H2O <-> 2-[({[4-({1-[5-(4-methoxyphenyl)-1,3,4-oxadiazole-2-yl}oxy)phenyl]methyl}(methyl)amino)methyl]-2-methylpropane-1,3-diol  (cytosol)

63536. MNXR183733_c
   6-dehydro-SCB2 + phosphate <-> [(3S,4R)-4-(octanoyl)-5-oxooxolan-3-yl]methyl phosphate + H2O  (cytosol)

63537. MNXR183826_c
   a partially deacetylated poly-beta-1,6-N-acetyl-D-glucosamine (fragment 1) + a partially deacetylated poly-beta-1,6-N-acetyl-D-glucosamine (fragment 2) <-> a partially deacetylated poly-beta-1,6-N-acetyl-D-glucosamine I + H2O  (cytosol)

63538. MNXR183845_c
   diphosphate + roseoflavin adenine dinucleotide <-> H(+) + ATP + roseoflavin 5'-phosphate  (cytosol)

63539. MNXR185184_c
   roseoflavin + ATP <-> H(+) + ADP + roseoflavin 5'-phosphate  (cytosol)

63540. MNXR183994_c
   a [pre-mRNA]-3'-adenosine-2',3'-cyclophosphate + H2O <-> a [pre-mRNA]-3'-adenosine-3'-phosphate  (cytosol)

63541. MNXR184042_c
   coelimycin P1 <-> N-[(3R)-8-[(2E)-but-2-enoyl]-6-(5,6-dihydropyridin-2-yl)-2-oxo-4,8-dihydro-3H-1,5-oxathiocin-3-yl]acetamide  (cytosol)

63542. MNXR184082_c
   NifDK-M-cluster + NifEN <-> NifDK + NifEN-M-cluster  (cytosol)

63543. MNXR184163_c
   a G protein-coupled receptor + ATP <-> ADP  (cytosol)

63544. MNXR184171_c
   an IkappaB protein + ATP <-> ADP  (cytosol)

63545. MNXR184245_c
   CmaA-L-allo-isoleucine <-> CmaD-L-allo-isoleucine  (cytosol)

63546. MNXR184278_c
   S-ubiquitinyl-UCP-RBR-E3-L-cysteine <-> S-ubiquitinyl-UCP-E2-L-cysteine  (cytosol)

63547. MNXR185122_c
   S-ubiquitinyl-HECT-E3-UCP-L-cysteine <-> S-ubiquitinyl-UCP-E2-L-cysteine  (cytosol)

63548. MNXR185759_c
   S-ubiquitinyl-UAP-E1-L-cysteine <-> S-ubiquitinyl-UCP-E2-L-cysteine  (cytosol)

63549. MNXR184281_c
   MAPKK-Ser-or-Thr-phosphate + ADP <-> MAPKK-L-serine-or-L-threonine + ATP  (cytosol)

63550. MNXR184283_c
   mupirocin C1 + H2O <-> mupirocin P  (cytosol)

63551. MNXR184314_c
   monosaccharide + 20-Glc-Protopanaxadiol-ginsenosides <-> 20-Gly-Glc-Protopanaxadiol-ginsenosides + H2O  (cytosol)

63552. MNXR184318_c
   a 5'-hydroxy-adenosine-3'-[RNA] + an [RNA]-3'-cytidine-2',3'-cyclophosphate <-> an [RNA] containing cytidine-adenosine pair  (cytosol)

63553. MNXR187614_c
   a 5'-hydroxy-adenosine-3'-[RNA] + an [RNA]-3'-cytidine-3'-phosphate <-> an [RNA] containing cytidine-adenosine pair + H2O  (cytosol)

63554. MNXR184420_c
   H(+) + (3E)-2-(2-carboxylatoethyl)-3-methyl-6-oxocyclohex-1-ene-1-carboxyl-CoA <-> (7aS)-7a-methyl-1,5-dioxo-2,3,5,6,7,7a-hexahydro-1H-indene-carboxyl-CoA + H2O  (cytosol)

63555. MNXR184552_c
   2 CMC-dextrins <-> Carboxymethylcellulose + H2O  (cytosol)

63556. MNXR184581_c
   coelenterazine disulfonate dioxetanone <-> CO2 + oxidized Watasenia luciferin  (cytosol)

63557. MNXR184635_c
   4-deoxy-L-threo-hex-4-enopyranosiduronate-alpha-L-rhamnopyranose 3-sulfate <-> Ulvan  (cytosol)

63558. MNXR184673_c
   Strictosamide + O2 <-> strictosamide ketolactam  (cytosol)

63559. MNXR184696_c
   notoamide T <-> (+)-stephacidin A  (cytosol)

63560. MNXR184706_c
   notoamide T <-> notoamide S  (cytosol)

63561. MNXR119854_c
   notoamide S <-> notoamide T  (cytosol)

63562. MNXR119855_c
   notoamide T <-> stephacidin A  (cytosol)

63563. MNXR119856_c
   notoamide S <-> notoamide E  (cytosol)

63564. MNXR184711_c
   Peptidoglycan-With-Pentaglycine-Bridges + H2O <-> Peptidoglycan-With-Cle-Pentagly-Bridges  (cytosol)

63565. MNXR184713_c
   2 an mRNA fragment <-> RNase E degradation substrate mRNA + H2O  (cytosol)

63566. MNXR184768_c
   (3R,4R)-4-(hydroxymethyl)-3-(6-methylheptanoyl)oxolan-2-one + phosphate <-> [(3S,4R)-4-(6-methylheptanoyl)-5-oxooxolan-3-yl]methyl phosphate + H2O  (cytosol)

63567. MNXR184815_c
   Unwound-RNA + ADP + phosphate <-> Wound-RNA + ATP + H2O  (cytosol)

63568. MNXR184857_c
   H(+) + AMP + L-firefly luciferyl-CoA <-> CoA + (L-firefly luciferyl)adenylate  (cytosol)

63569. MNXR184867_c
   AMP + 5-Prime-Phosphate-Terminated-RNA-DNAs <-> A-5-prime-PP-5-prime-RNA-DNA + H2O  (cytosol)

63570. MNXR184872_c
   [a DNA-directed RNA-polymerase] + ATP <-> ADP  (cytosol)

63571. MNXR184925_c
   beta-1-3-Galactans <-> H2O  (cytosol)

63572. MNXR184986_c
   CoA + Mycoketides <-> CPD-18696 + H2O  (cytosol)

63573. MNXR185037_c
   5 D-galactofuranose + Aspergilus-galactomannan-core <-> Galactofuranosemannans + 5 H2O  (cytosol)

63574. MNXR185038_c
   tRNA-uridine35 <-> tRNA-pseudouridine35  (cytosol)

63575. MNXR185172_c
   (4-octanoyl-5-oxo-2H-furan-3-yl)methyl phosphate + H2O <-> 2-oxo-3-(phosphooxy)propyl 3-oxodecanoate  (cytosol)

63576. MNXR185274_c
   Hydroxy-epoxy-icosatrienoates <-> Hydroperoxy-icosatetraenoates  (cytosol)

63577. MNXR186234_c
   Oxoicosatetraenoates + H2O <-> Hydroperoxy-icosatetraenoates  (cytosol)

63578. MNXR185339_c
   a proteinogenic amino acid + Protein-With-C-Terminal-Pro <-> Membrane-PX-Carboxypeptidase-Substrates + H2O  (cytosol)

63579. MNXR185353_c
   diphosphate + AMP + Marinoloyl-Coa <-> ATP + CoA + Marinolic-Acids  (cytosol)

63580. MNXR185393_c
   O2 + cis-14-isoprene <-> (4Z,8Z,12Z,16Z,20Z,24Z)-4,8,12,16,20,24-hexamethyl-28-oxononacosa-4,8,12,16,20,24-hexaenal + (4Z,8Z,12Z,16Z,20Z)-4,8,12,16,20-pentamethyl-24-oxopentacosa-4,8,12,16,20-pentaenal + (4Z,8Z,12Z,16Z)-4,8,12,16-tetramethyl-20-oxohenicosa-4,8,12,16-tetraenal + (4Z,8Z,12Z)-4,8,12-trimethyl-16-oxoheptadeca-4,8,12-trienal  (cytosol)

63581. MNXR185439_c
   ATP + D-lombricine <-> ADP  (cytosol)

63582. MNXR185467_c
   (13S)-hydroperoxy-(9Z,11E)-octadecadienoate <-> (omega5Z)-etheroleate + H2O  (cytosol)

63583. MNXR185511_c
   2Fe-2S-proteins + FeS-Cluster-Co-Chaperones + Chap-ADP-apo-SP-Complex + phosphate <-> Apo-FeS-cluster-proteins + Chap-ATP-Co-chaperone-SP-2Fe2S-Complex  (cytosol)

63584. MNXR185536_c
   ATP + Protein-L-Ser-or-L-Thr-L-Pro <-> ADP + Protein-L-Ser-or-L-Thr-P-L-Pro  (cytosol)

63585. MNXR185551_c
   12-ethyl-8-isobutylbacteriochlorophyllide d <-> 12-ethyl-8-isobutyl-3-vinylbacteriochlorophyllide d + H2O  (cytosol)

63586. MNXR185569_c
   TusA-L-cysteine-S-thiosulfonates <-> DsrE3A-L-cysteine-S-thiosulfonates  (cytosol)

63587. MNXR185643_c
   beta-D-apiofuranosyl-(1->6)-D-glucose + 7-hydroxyisoflavones <-> Apiofuranosylglu-7-hydroxyisoflavonoids + H2O  (cytosol)

63588. MNXR185726_c
   CO2 + (11Z)-tricos-11-ene <-> 3-decyl-4-undecyloxetan-2-one  (cytosol)

63589. MNXR186536_c
   diphosphate + AMP + 3-decyl-4-undecyloxetan-2-one <-> ATP + (2R,3S)-2-decyl-3-hydroxytetradecanoate  (cytosol)

63590. MNXR185755_c
   2-oxo-3-(phosphooxy)propyl 7-methyl-3-oxooctanoate + H2O <-> 3-hydroxy-2-oxopropyl 7-methyl-3-oxooctanoate + phosphate  (cytosol)

63591. MNXR186428_c
   4-(hydroxymethyl)-3-(5-methylhexanoyl)-5H-furan-2-one + H2O <-> 3-hydroxy-2-oxopropyl 7-methyl-3-oxooctanoate  (cytosol)

63592. MNXR185815_c
   (9Z)-nonadec-9-ene + CO2 <-> 4-nonyl-3-octyl-oxetan-2-one  (cytosol)

63593. MNXR187700_c
   diphosphate + AMP + 4-nonyl-3-octyl-oxetan-2-one <-> ATP + (2R,3S)-2-octyl-3-hydroxydodecanoate  (cytosol)

63594. MNXR185816_c
   2 O2 + 2 PEPTIDE-TRYPTOPHAN <-> TTQ + 2 H2O  (cytosol)

63595. MNXR185829_c
   N-(2,3-dihydroxybenzoyl)-L-serine dimer + H2O <-> H(+) + 2 2,3-Dihydroxy-N-benzoyl-L-serine  (cytosol)

63596. MNXR185838_c
   ellagic acid + H2O <-> H(+) + 3,4,8,9,10-pentahydroxy-6-oxobenzo[c]chromene-1-carboxylate  (cytosol)

63597. MNXR186539_c
   CO2 + urolithin M5 <-> H(+) + 3,4,8,9,10-pentahydroxy-6-oxobenzo[c]chromene-1-carboxylate  (cytosol)

63598. MNXR185874_c
   Receptor-protein-Ser-or-Thr + ATP <-> Receptor-Protein-Ser-or-Thr-phosphate + ADP  (cytosol)

63599. MNXR185976_c
   a 3-O-[alpha-D-GlcNAc-(1->4)-beta-D-GlcA-(1->3)-alpha-D-GlcNAc-(1->4)-beta-D-GlcA-(1->3)-beta-D-Gal-(1->3)-beta-D-Gal-(1->4)-beta-D-Xyl]-L-seryl-[protein] <-> Heparan  (cytosol)

63600. MNXR186037_c
   3-decynoyl-N-acetylcysteamine <-> (2Z,3Z)-deca-2,3-dienoyl-N-acetylcysteamine  (cytosol)

63601. MNXR186145_c
   S-ubiquitinyl-UAP-E1-L-cysteine <-> S-ubiquitinyl-E3-independent-E2-Cys  (cytosol)

63602. MNXR186203_c
   PTEROCARPANS + H2O <-> 4R-4-2prime-dihydroxyisoflavans  (cytosol)

63603. MNXR186260_c
   zealexin A3 <-> zealexin C3  (cytosol)

63604. MNXR186265_c
   a proteinogenic amino acid + a peptide with an N-terminal L-tryptophan <-> Protein-With-N-Terminal-X-Trp + H2O  (cytosol)

63605. MNXR186311_c
   4-deoxy-L-erythro-hex-4-enopyranuronate <-> CPD-12981  (cytosol)

63606. MNXR175213_c
   CPD-12981 + H2O <-> Polysaccharides-with-L-guluronates  (cytosol)

63607. MNXR186348_c
   diphosphate + AMP + Pseudomonoyl-CoAs <-> ATP + CoA + Pseudomonic-Acids  (cytosol)

63608. MNXR186390_c
   3,6-anhydro-L-galactofuranose <-> 3,6-anhydro-alpha-L-galactopyranose  (cytosol)

63609. MNXR186406_c
   beta-1-6-Galactan <-> H2O  (cytosol)

63610. MNXR186544_c
   Apo-FeFe-hydrogenase-Subunits <-> Active-FeFe-hydrogenase-Subunits  (cytosol)

63611. MNXR186551_c
   3-C-gluc-tautomer-2-hydroxyflavanones <-> 8-C-glucosyl-flavone + H2O  (cytosol)

63612. MNXR186560_c
   a mature peptidoglycan strand with 1,6-anhydro-MurNAc terminus + a mature peptidoglycan strand with GlcNAc terminus <-> a mature peptidoglycan (meso-diaminopimelate containing)  (cytosol)

63613. MNXR186625_c
   a proteinogenic amino acid + Protein-With-C-Terminal-Pro <-> Lysosomal-PX-Carboxypeptidase-Substrates + H2O  (cytosol)

63614. MNXR186637_c
   diphosphate + (31R)-8,12-diethylbacteriochlorophyll d <-> (31R)-8,12-diethylbacteriochlorophyllide d + (2E,6E)-farnesyl diphosphate  (cytosol)

63615. MNXR170101_c
   (2E,6E)-farnesyl diphosphate + H2O <-> diphosphate + (+)-isoafricanol  (cytosol)

63616. MNXR170104_c
   (2E,6E)-farnesyl diphosphate <-> diphosphate + (2S,3R,6S,9S)-(-)-protoillud-7-ene  (cytosol)

63617. MNXR170105_c
   (2E,6E)-farnesyl diphosphate <-> diphosphate + (3S)-(+)-asterisca-2(9),6-diene  (cytosol)

63618. MNXR170107_c
   (2E,6E)-farnesyl diphosphate <-> diphosphate + (-)-alpha-amorphene  (cytosol)

63619. MNXR170108_c
   (2E,6E)-farnesyl diphosphate + H2O <-> diphosphate + (+)-corvol ether B  (cytosol)

63620. MNXR170109_c
   (2E,6E)-farnesyl diphosphate + H2O <-> diphosphate + (+)-corvol ether A  (cytosol)

63621. MNXR170114_c
   (2E,6E)-farnesyl diphosphate <-> diphosphate + (1R,4R,5S)-(-)-guaia-6,10(14)-diene  (cytosol)

63622. MNXR170197_c
   (2E,6E)-farnesyl diphosphate + H2O <-> diphosphate + 7-epi-alpha-eudesmol  (cytosol)

63623. MNXR170198_c
   (2E,6E)-farnesyl diphosphate + H2O <-> diphosphate + 4-epi-cubebol  (cytosol)

63624. MNXR170199_c
   (2E,6E)-farnesyl diphosphate + H2O <-> diphosphate + tau-cadinol  (cytosol)

63625. MNXR170200_c
   (2E,6E)-farnesyl diphosphate + H2O <-> diphosphate + (2E,6E)-hedycaryol  (cytosol)

63626. MNXR170201_c
   (2E,6E)-farnesyl diphosphate + H2O <-> diphosphate + (2Z,6E)-hedycaryol  (cytosol)

63627. MNXR170202_c
   (2E,6E)-farnesyl diphosphate + H2O <-> diphosphate + 10-epi-cubebol  (cytosol)

63628. MNXR170212_c
   (2E,6E)-farnesyl diphosphate <-> diphosphate + guaia-4,6-diene  (cytosol)

63629. MNXR170213_c
   (2E,6E)-farnesyl diphosphate <-> diphosphate + selina-4(15),7(11)-diene  (cytosol)

63630. MNXR170267_c
   (2E,6E)-farnesyl diphosphate + H2O <-> diphosphate + (+)-(2S,3R,9R)-pristinol  (cytosol)

63631. MNXR170269_c
   (2E,6E)-farnesyl diphosphate + H2O <-> diphosphate + 5-hydroxy-alpha-gurjunene  (cytosol)

63632. MNXR170746_c
   (2E,6E)-farnesyl diphosphate <-> diphosphate + delta-cadinene  (cytosol)

63633. MNXR171054_c
   (2E,6E)-farnesyl diphosphate + 2 H2O <-> diphosphate + 7-epi-ent-eudesmane-5,11-diol  (cytosol)

63634. MNXR171055_c
   (2E,6E)-farnesyl diphosphate <-> diphosphate + (-)-5-epi-eremophilene  (cytosol)

63635. MNXR171421_c
   (2E,6E)-farnesyl diphosphate <-> diphosphate + sesquisabinene B  (cytosol)

63636. MNXR171422_c
   (2E,6E)-farnesyl diphosphate <-> diphosphate + sesquisabinene A  (cytosol)

63637. MNXR171504_c
   (2E,6E)-farnesyl diphosphate + H2O <-> diphosphate + valerianol  (cytosol)

63638. MNXR173646_c
   (2E,6E)-farnesyl diphosphate + Bacteriochlorophyllide c <-> diphosphate + Bacteriochlorophyll c  (cytosol)

63639. MNXR173647_c
   (2E,6E)-farnesyl diphosphate + Bacteriochlorophyllide d <-> diphosphate + Bacteriochlorophyll d  (cytosol)

63640. MNXR177262_c
   (2E,6E)-farnesyl diphosphate <-> diphosphate + Alpha-selinene  (cytosol)

63641. MNXR177263_c
   (2E,6E)-farnesyl diphosphate <-> diphosphate + nootkatene  (cytosol)

63642. MNXR177264_c
   (2E,6E)-farnesyl diphosphate <-> diphosphate + gamma-calacorene  (cytosol)

63643. MNXR177265_c
   (2E,6E)-farnesyl diphosphate <-> diphosphate + Cadalene  (cytosol)

63644. MNXR178214_c
   (2E,6E)-farnesyl diphosphate <-> diphosphate + (+)-endo-beta-bergamotene  (cytosol)

63645. MNXR178276_c
   (2E,6E)-farnesyl diphosphate <-> diphosphate + CPD-8743  (cytosol)

63646. MNXR183805_c
   (2E,6E)-farnesyl diphosphate + H2O <-> diphosphate + (2E,6E)-hedycaryol  (cytosol)

63647. MNXR184734_c
   12-ethyl-8-propylbacteriochlorophyllide e + (2E,6E)-farnesyl diphosphate <-> diphosphate + 12-ethyl-8-propylbacteriochlorophyll e  (cytosol)

63648. MNXR185058_c
   (31R)-8-ethyl-12-methylbacteriochlorophyllide c + (2E,6E)-farnesyl diphosphate <-> diphosphate + (31R)-8-ethyl-12-methylbacteriochlorophyll c  (cytosol)

63649. MNXR185246_c
   (2E,6E)-farnesyl diphosphate + CAAX-proteins <-> diphosphate  (cytosol)

63650. MNXR186537_c
   12-ethyl-8-isobutylbacteriochlorophyllide d + (2E,6E)-farnesyl diphosphate <-> diphosphate + 12-ethyl-8-isobutylbacteriochlorophyll d  (cytosol)

63651. MNXR187580_c
   12-ethyl-8-propylbacteriochlorophyllide d + (2E,6E)-farnesyl diphosphate <-> diphosphate + 12-ethyl-8-propylbacteriochlorophyll d  (cytosol)

63652. MNXR187758_c
   (2E,6E)-farnesyl diphosphate <-> diphosphate + (+)-alpha-amorphene  (cytosol)

63653. MNXR187978_c
   diphosphate + 12-ethyl-8-isobutylbacteriochlorophyll e <-> 12-ethyl-8-isobutylbacteriochlorophyllide e + (2E,6E)-farnesyl diphosphate  (cytosol)

63654. MNXR183611_c
   12-ethyl-8-isobutylbacteriochlorophyllide e + H2O <-> 12-ethyl-71,71-dihydroxy-8-isobutylbacteriochlorophyllide c  (cytosol)

63655. MNXR194355_c
   (2E,6E)-farnesyl diphosphate <-> diphosphate + dauca-4,7-diene  (cytosol)

63656. MNXR194641_c
   (2E,6E)-farnesyl diphosphate + H2O <-> diphosphate + (-)-alpha-acorenol  (cytosol)

63657. MNXR194642_c
   (2E,6E)-farnesyl diphosphate + H2O <-> diphosphate + koraiol  (cytosol)

63658. MNXR194643_c
   (2E,6E)-farnesyl diphosphate + H2O <-> diphosphate + trichobrasilenol  (cytosol)

63659. MNXR194644_c
   (2E,6E)-farnesyl diphosphate <-> diphosphate + african-3-ene  (cytosol)

63660. MNXR194645_c
   (2E,6E)-farnesyl diphosphate <-> diphosphate + african-1-ene  (cytosol)

63661. MNXR194648_c
   5,7-dihydroxy-4-methylphthalide + (2E,6E)-farnesyl diphosphate <-> diphosphate + 4-farnesyl-3,5-dihydroxy-6-methylphthalide  (cytosol)

63662. MNXR194853_c
   (2E,6E)-farnesyl diphosphate <-> diphosphate + (-)-germacrene A  (cytosol)

63663. MNXR186677_c
   NARL-MONOMER + phosphate <-> PHOSPHO-NARL + H2O  (cytosol)

63664. MNXR178170_c
   NARL-MONOMER + PHOSPHO-NARQ <-> NARQ-MONOMER + PHOSPHO-NARL  (cytosol)

63665. MNXR178172_c
   NARP-MONOMER + PHOSPHO-NARQ <-> NARQ-MONOMER + PHOSPHO-NARP  (cytosol)

63666. MNXR178174_c
   ATP + NARQ-MONOMER <-> ADP + PHOSPHO-NARQ  (cytosol)

63667. MNXR178173_c
   NARP-MONOMER + PHOSPHO-NARX <-> NARX-MONOMER + PHOSPHO-NARP  (cytosol)

63668. MNXR178171_c
   NARL-MONOMER + PHOSPHO-NARX <-> NARX-MONOMER + PHOSPHO-NARL  (cytosol)

63669. MNXR178175_c
   ATP + NARX-MONOMER <-> ADP + PHOSPHO-NARX  (cytosol)

63670. MNXR186723_c
   Microtubules + ATP + H2O <-> Tubulin-Heterodimers + ADP + phosphate  (cytosol)

63671. MNXR186773_c
   4-deoxy-beta-L-erythro-hex-4-enopyranuronosyl-(1,4)-D-N-sulfoglucosamine <-> Heparan-Sulfate  (cytosol)

63672. MNXR186807_c
   Membrane-Compartments + ADP + phosphate <-> ATP + H2O  (cytosol)

63673. MNXR186831_c
   EG10823-MONOMER + a-double-stranded-DNA-with-a-blunt-end + ATP + H2O <-> A-DOUBLE-STRANDED-DNA-WITH-A-3-OVERHANG + ADP + phosphate  (cytosol)

63674. MNXR186937_c
   adenosine 5'-phosphosulfate + ATP <-> ADP  (cytosol)

63675. MNXR186971_c
   H(+) + 8-oxo-dAMP + phosphate <-> 8-OH-dADP + H2O  (cytosol)

63676. MNXR186974_c
   (2R,3E)-phycocyanobilin <-> alpha-Phycoerythrocyanins  (cytosol)

63677. MNXR186976_c
   an [RNA]-3'-cytidine-2',3'-cyclophosphate + H2O <-> an [RNA]-3'-cytidine-3'-phosphate  (cytosol)

63678. MNXR187029_c
   a 1,4-lactone + H2O <-> a 4-hydroxyacid  (cytosol)

63679. MNXR115015_c
   a 4-hydroxyacid <-> a gamma-lactone + H2O  (cytosol)

63680. MNXR187048_c
   (7Z)-pentadec-7-ene + CO2 <-> 3-hexyl-4-septyloxetan-2-one  (cytosol)

63681. MNXR184370_c
   diphosphate + AMP + 3-hexyl-4-septyloxetan-2-one <-> ATP + (2R,3S)-2-hexyl-3-hydroxydecanoate  (cytosol)

63682. MNXR187058_c
   H(+) + (2S)-2-[(E)-[(2S)-2-amino-3-(4-hydroxyphenyl)propylidene]amino]-3-(4-hydroxyphenyl)propanal + H2O <-> 2 L-tyrosinal  (cytosol)

63683. MNXR187155_c
   7,2'-dihydroxy-4',5'-methylenedioxyisoflav-3-ene + H2O <-> 7,2,2'-trihydroxy-4',5'-methylenedioxyisoflav-3-ene  (cytosol)

63684. MNXR187219_c
   bisanhydrobacterioruberin <-> C.p.473  (cytosol)

63685. MNXR185728_c
   2,2'-bis-(4-hydroxy-3-methybut-2-enyl)-beta,beta-carotene <-> C.p.473  (cytosol)

63686. MNXR187268_c
   H(+) + 3,5-di-C-glucosyl-2,4,4',6-tetrahydroxydibenzoylmethane <-> isovitexin 8-C-beta-glucoside + H2O  (cytosol)

63687. MNXR187316_c
   Trans-Delta2-meromycolyl-ACP-24-to-45 + H2O <-> 3-OH-Meromycolyl-ACP-24-to-45  (cytosol)

63688. MNXR187320_c
   CO2 + (13Z)-heptacos-13-ene <-> 3-dodecyl-4-tridecyloxetan-2-one  (cytosol)

63689. MNXR183956_c
   diphosphate + AMP + 3-dodecyl-4-tridecyloxetan-2-one <-> ATP + (2R,3S)-2-dodecyl-3-hydroxyhexadecanoate  (cytosol)

63690. MNXR187360_c
   [4-(6-methyloctanoyl)-5-oxo-2H-furan-3-yl]methyl phosphate + H2O <-> 2-oxo-3-(phosphooxy)propyl 8-methyl-3-oxodecanoate  (cytosol)

63691. MNXR187401_c
   (13S)-hydroperoxy-(9Z,11E)-octadecadienoate <-> (11Z)-etheroleate + H2O  (cytosol)

63692. MNXR187425_c
   S-CD-Apo-SP-Complex <-> CD-S-SP-Complex  (cytosol)

63693. MNXR187476_c
   S-ubiquitinyl-UAP-E1-L-cysteine <-> S-ubi-N-term-specific-UCP-E2-L-cysteine  (cytosol)

63694. MNXR187547_c
   Heparosan-D-glucuronate <-> Acharan-L-iduronate  (cytosol)

63695. MNXR187570_c
   3-C-gluc-tautomer-2-hydroxyflavanones <-> CPD-20048 + H2O  (cytosol)

63696. MNXR187612_c
   Trans-Delta2-meromycolyl-ACP-46-and-up + H2O <-> 3-OH-Meromycolyl-ACP-46-and-up  (cytosol)

63697. MNXR187692_c
   beta-1-4-Galactan <-> H2O  (cytosol)

63698. MNXR187760_c
   deoxymupirocin C + H2O <-> deoxymupirocin P  (cytosol)

63699. MNXR187810_c
   (S)-azetidine-2-carboxylic acid + H2O <-> 2-hydroxy-4-aminobutanoate  (cytosol)

63700. MNXR187837_c
   Protein-Ser-or-Thr-phosphate + H2O <-> Protein-L-serine-or-L-threonine + phosphate  (cytosol)

63701. MNXR187848_c
   Protein-Ser-or-Thr-phosphate + ADP <-> Protein-L-serine-or-L-threonine + ATP  (cytosol)

63702. MNXR187846_c
   1-dodecanoyl-sn-glycerol 3-phosphate + H2O <-> 1-dodecanoyl-sn-glycerol + phosphate  (cytosol)

63703. MNXR187894_c
   diphosphate + pseudomonoyl-CoA C + AMP <-> pseudomonate C + ATP + CoA  (cytosol)

63704. MNXR187896_c
   diphosphate + AMP + marinoloyl-CoA C <-> ATP + CoA + marinolic acid C  (cytosol)

63705. MNXR187917_c
   S-NEDD8-yl-NEDD8-E1-L-cysteine <-> S-NEDD8-yl-NEDD8-E2-L-cysteine  (cytosol)

63706. MNXR187964_c
   [4-(6-methylheptanoyl)-5-oxo-2H-furan-3-yl]methyl phosphate + H2O <-> 2-oxo-3-(phosphooxy)propyl 8-methyl-3-oxononanoate  (cytosol)

63707. MNXR187971_c
   a 2'-deoxyribonucleoside 3'-phosphate <-> H2O  (cytosol)

63708. MNXR187996_c
   2 rRNA-fragments <-> a 23S rRNA + H2O  (cytosol)

63709. MNXR188004_c
   Malto-Oligosaccharides <-> H2O  (cytosol)

63710. MNXR188050_c
   6-dehydro-SCB3 + phosphate <-> [(3S,4R)-4-(6-methyloctanoyl)-5-oxooxolan-3-yl]methyl phosphate + H2O  (cytosol)

63711. MNXR188403_c
   1D-myo-inositol 3,4-bisphosphate + phosphate <-> 1D-myo-inositol 1,3,4-trisphosphate + H2O  (cytosol)

63712. MNXR188287_c
   1D-myo-inositol 1,3,4-trisphosphate + phosphate <-> 1D-myo-inositol 1,3,4,5-tetrakisphosphate + H2O  (cytosol)

63713. MNXR188289_c
   1D-myo-inositol 1,3,4-trisphosphate + ATP <-> H(+) + 1D-myo-inositol 1,3,4,5-tetrakisphosphate + ADP  (cytosol)

63714. MNXR188399_c
   1D-myo-inositol 1,3,4-trisphosphate + H2O <-> 1D-myo-inositol 1,3-bisphosphate + phosphate  (cytosol)

63715. MNXR188537_c
   H(+) + GDP + phosphate <-> GTP + H2O  (cytosol)

63716. MNXR189111_c
   H(+) + propanoate + ATP <-> diphosphate + propanoyl-AMP(1-)  (cytosol)

63717. MNXR189207_c
   DNA 2,6-diamino-5-formamido-3,4-dihydro-4-oxopyrimidine <-> DNA containing guanine + H2O  (cytosol)

63718. MNXR189208_c
   DNA 2,6-diamino-5-formamido-3,4-dihydro-4-oxopyrimidine <-> DNA containing guanine + H2O  (cytosol)

63719. MNXR189209_c
   5-dehydro-2-deoxy-D-gluconate <-> 5-deoxy-D-glucuronate  (cytosol)

63720. MNXR189210_c
   DKH <-> 5-deoxy-D-glucuronate  (cytosol)

63721. MNXR189255_c
   3-[(4-amino-6-chloro-1,3,5-triazin-2-yl)amino]benzenesulfonate + phthalate + 2,2'-disulfonyl azobenzene + 2 H2O <-> Reactive Blue 5 + 2 H2O2  (cytosol)

63722. MNXR189263_c
   [low-density-lipoprotein receptor]-O-phospho-L-serine + ADP <-> [low-density-lipoprotein receptor]-L-serine + ATP  (cytosol)

63723. MNXR189264_c
   O-phospho-L-serine residue + ADP <-> [low-density-lipoprotein receptor]-L-serine + ATP  (cytosol)

63724. MNXR189303_c
   pravastatin lactone + H2O <-> H(+) + pravastatin acid  (cytosol)

63725. MNXR189304_c
   pravastatin lactone + H2O <-> H(+) + pravastatin acid  (cytosol)

63726. MNXR189791_c
   a 1,2-diacyl-sn-glycero-3-phospho-(1D-myo-inositol-3,4,5-trisphosphate) + H2O <-> a 1,2-diacyl-sn-glycero-3-phospho-(1D-myo-inositol-3,4-bisphosphate) + phosphate  (cytosol)

63727. MNXR189796_c
   a 1,2-diacyl-sn-glycero-3-phospho-(1D-myo-inositol-3-phosphate) + phosphate <-> a 1,2-diacyl-sn-glycero-3-phospho-(1D-myo-inositol-3,4-bisphosphate) + H2O  (cytosol)

63728. MNXR189814_c
   a 1,2-diacyl-sn-glycero-3-phospho-(1D-myo-inositol 4-phosphate) + ATP <-> a 1,2-diacyl-sn-glycero-3-phospho-(1D-myo-inositol-3,4-bisphosphate) + ADP  (cytosol)

63729. MNXR194126_c
   a 1,2-diacyl-sn-glycero-3-phospho-(1D-myo-inositol-3-phosphate) + ATP <-> a 1,2-diacyl-sn-glycero-3-phospho-(1D-myo-inositol-3,4-bisphosphate) + ADP  (cytosol)

63730. MNXR189802_c
   1-Phosphatidyl-1D-myo-inositol 3-phosphate + ATP <-> 1-Phosphatidyl-1D-myo-inositol 3,5-bisphosphate + ADP  (cytosol)

63731. MNXR190328_c
   1-Phosphatidyl-1D-myo-inositol 3-phosphate + phosphate <-> 1-Phosphatidyl-1D-myo-inositol 3,5-bisphosphate + H2O  (cytosol)

63732. MNXR189803_c
   a 1,2-diacyl-sn-glycero-3-phospho-(1D-myo-inositol-3-phosphate) + ATP <-> a 1,2-diacyl-sn-glycero-3-phospho-(1D-myo-inositol-3,5-bisphosphate) + ADP  (cytosol)

63733. MNXR190329_c
   a 1,2-diacyl-sn-glycero-3-phospho-(1D-myo-inositol-3-phosphate) + phosphate <-> a 1,2-diacyl-sn-glycero-3-phospho-(1D-myo-inositol-3,5-bisphosphate) + H2O  (cytosol)

63734. MNXR190363_c
   a 1,2-diacyl-sn-glycero-3-phospho-(1D-myo-inositol-3,4,5-trisphosphate) + H2O <-> a 1,2-diacyl-sn-glycero-3-phospho-(1D-myo-inositol-3,5-bisphosphate) + phosphate  (cytosol)

63735. MNXR190068_c
   H(+) + GDP + (5R)-5-phosphooxy-L-lysine <-> GTP + (5R)-5-hydroxy-L-lysine  (cytosol)

63736. MNXR190092_c
   3-methylcatechol + O2 <-> H(+) + 2-hydroxy-6-oxo-2,4-heptadienoate  (cytosol)

63737. MNXR190093_c
   3-methylcatechol + O2 <-> H(+) + (2Z,4E)-2-hydroxy-6-oxohepta-2,4-dienoate  (cytosol)

63738. MNXR121415_c
   (2Z,4E)-2-hydroxy-6-oxohepta-2,4-dienoate + CO2 <-> H(+) + 2-hydroxy-3-carboxy-6-oxo-hepta-2,4-dienoate  (cytosol)

63739. MNXR121413_c
   H(+) + 2-hydroxy-3-carboxy-6-oxo-hepta-2,4-dienoate <-> 2,3-dihydroxy-4-toluate + O2  (cytosol)

63740. MNXR190354_c
   (2E)-pristenoyl-CoA + H2O2 <-> (2S)-pristanoyl-CoA + O2  (cytosol)

63741. MNXR190581_c
   GDP + ADP <-> GTP + AMP  (cytosol)

63742. MNXR190609_c
   H(+) + adenylyl selenate + ATP <-> 3'-phosphoadenylyl selenate + ADP  (cytosol)

63743. MNXR190718_c
   GDP + ATP <-> GTP + ADP  (cytosol)

63744. MNXR191162_c
   a phosphatidylglycerol + phosphate <-> a phosphatidylglycerol phosphate + H2O  (cytosol)

63745. MNXR191192_c
   6,7-dihydro-5-oxo-leukotriene B4 + ATP + CoA <-> diphosphate + 5-oxo-12(R)-hydroxy-eicosa-8E,10E,14Z-trienoyl-CoA + AMP  (cytosol)

63746. MNXR191193_c
   6,7-dihydro-5-oxo-12-epi-LTB4 + ATP + CoA <-> H(+) + diphosphate + 5-oxo-12(R)-hydroxy-eicosa-8E,10E,14Z-trienoyl-CoA + AMP  (cytosol)

63747. MNXR191198_c
   spectinomycin + ATP <-> diphosphate + 3''-Adenylylspectinomycin  (cytosol)

63748. MNXR191199_c
   spectinomycin + ATP <-> diphosphate + 9-O-adenylylspectinomycin  (cytosol)

63749. MNXR191391_c
   sporulenol <-> (R)-tetraprenyl-beta-curcumene + H2O  (cytosol)

63750. MNXR191392_c
   sporulenol <-> (R)-tetraprenyl-beta-curcumene + H2O  (cytosol)

63751. MNXR191393_c
   sporulenol <-> (R)-tetraprenyl-beta-curcumene + H2O  (cytosol)

63752. MNXR191423_c
   angiotensin I + Leu-Val-Tyr-Ser tetrapeptide <-> synthetic tetradecapeptide renin substrate + H2O  (cytosol)

63753. MNXR191424_c
   angiotensin I + Cleaved-Synthetic-Tetradeca-Renins <-> Synthetic-Tetradecapeptide-Renins + H2O  (cytosol)

63754. MNXR191511_c
   neo-lambda-carratetraose + neo-lambda-carrabiose <-> neo-lambda-carrahexaose + H2O  (cytosol)

63755. MNXR174343_c
   neo-lambda-carratetraose + neo-lambda-carrahexaose <-> Lambda-Carrageenan + H2O  (cytosol)

63756. MNXR191512_c
   neo-lambda-carratetraose + neo-lambda-carrabiose <-> neo-lambda-carrahexaose + H2O  (cytosol)

63757. MNXR191528_c
   3-propylidene-Delta 1-pyrroline-5-carboxylate <-> 4-[(1Z)-3-carboxy-3-oxoprop-1-en-1-yl]-2,3-dihydro-1H-pyrrole-2-carboxylate  (cytosol)

63758. MNXR117768_c
   4-[(1Z)-3-carboxy-3-oxoprop-1-en-1-yl]-2,3-dihydro-1H-pyrrole-2-carboxylate <-> H(+) + (4Z)-4-[(2E)-3-carboxylato-3-hydroxyprop-2-en-1-ylidene]-3,4-dihydro-2H-pyrrole-2-carboxylate  (cytosol)

63759. MNXR191530_c
   3-propylidene-Delta 1-pyrroline-5-carboxylate <-> 4-propyl-L-proline  (cytosol)

63760. MNXR191623_c
   2 tetramethoxy azobismethylene quinine + 2 H2O <-> 2 syringaldazine + O2  (cytosol)

63761. MNXR131507_c
   syringaldazine + O2 <-> Oxidized syringaldazine + 2 H2O  (cytosol)

63762. MNXR191624_c
   2 TMAMQ + 2 H2O <-> 2 syringaldazine + O2  (cytosol)

63763. MNXR191650_c
   3-[(2R)-3,5-dioxo-4-[(2E.4S,6S,8E,10E,12E)-4,6,12-trimethyltetradeca-2,8,10,12-tetraenoyl]pyrrolidin-2-yl]-2-hydroxy-2-methylpropanoate <-> H(+) + sch210971  (cytosol)

63764. MNXR191651_c
   3-[(2R)-3,5-dioxo-4-[(2E.4S,6S,8E,10E,12E)-4,6,12-trimethyltetradeca-2,8,10,12-tetraenoyl]pyrrolidin-2-yl]-2-hydroxy-2-methylpropanoate <-> sch210971  (cytosol)

63765. MNXR191652_c
   3-[(2R)-3,5-dioxo-4-[(2E.4S,6S,8E,10E,12E)-4,6,12-trimethyltetradeca-2,8,10,12-tetraenoyl]pyrrolidin-2-yl]-2-hydroxy-2-methylpropanoate <-> H(+) + sch210972  (cytosol)

63766. MNXR191653_c
   3-[(2R)-3,5-dioxo-4-[(2E.4S,6S,8E,10E,12E)-4,6,12-trimethyltetradeca-2,8,10,12-tetraenoyl]pyrrolidin-2-yl]-2-hydroxy-2-methylpropanoate <-> sch210972  (cytosol)

63767. MNXR191658_c
   7,8-dihydroxycalonectrin <-> 3,15-acetyldeoxynivalenol  (cytosol)

63768. MNXR191659_c
   7,8-dihydroxycalonectrin <-> 3,15-acetyldeoxynivalenol  (cytosol)

63769. MNXR191818_c
   (2S)-ibuprofenoyl-CoA <-> (2R)-ibuprofenoyl-CoA  (cytosol)

63770. MNXR191819_c
   (+)-S-Ibuprofenoyl-CoA <-> (-)-R-Ibuprofenoyl-CoA  (cytosol)

63771. MNXR191880_c
   (2E)-2-hydroxypenta-2,4-dienoate <-> compound 0105271  (cytosol)

63772. MNXR192034_c
   PGA1 <-> Prostaglandin C1  (cytosol)

63773. MNXR192142_c
   H(+) + O-phosphoviomycin + ADP <-> ATP + viomycin  (cytosol)

63774. MNXR192143_c
   O-Phosphoviomycin + ADP <-> ATP + viomycin  (cytosol)

63775. MNXR192219_c
   FAD <-> H(+) + riboflavin cyclic-4',5'-phosphate + AMP  (cytosol)

63776. MNXR192264_c
   2 H(+) + all-trans-4,4'-diapo-zeta-carotene + FADH2 <-> FAD + all-trans-4,4'-diapophytofluene  (cytosol)

63777. MNXR192265_c
   all-trans-4,4'-diapo-zeta-carotene + FADH2 <-> H(+) + FAD + all-trans-4,4'-diapophytofluene  (cytosol)

63778. MNXR192352_c
   Prekinamycin <-> Stealthin C  (cytosol)

63779. MNXR192353_c
   Prekinamycin <-> Stealthin C  (cytosol)

63780. MNXR192354_c
   Prekinamycin <-> kinamycin D  (cytosol)

63781. MNXR192355_c
   Prekinamycin <-> Kinamycin D  (cytosol)

63782. MNXR192462_c
   2 H(+) + 8-amino-8-demethylriboflavin + phosphate <-> 8-amino-8-demethylriboflavin 5'-phosphate + H2O  (cytosol)

63783. MNXR192484_c
   2 H(+) + coelenterazine disulfonate dioxetanone + AMP <-> O2 + adenylylcoelenterazine disulfonate + H2O  (cytosol)

63784. MNXR192485_c
   H(+) + coelenterazine disulfonate dioxetanone + AMP <-> O2 + adenylylcoelenterazine disulfonate + H2O  (cytosol)

63785. MNXR192583_c
   5-diphospho-1D-myo-inositol 1,2,3,4,6-pentakisphosphate + ATP <-> a bis(diphospho)-1D-myo-inositol tetrakisphosphate + ADP  (cytosol)

63786. MNXR192677_c
   ADP-D-glycero-D-manno-heptose <-> ADP-L-glycero-D-manno-heptose  (cytosol)

63787. MNXR192680_c
   2,3-O-phytanyl-sn-glycero-1-phosphoserine <-> CO2 + saturated archaetidylethanolamine  (cytosol)

63788. MNXR192681_c
   2,3-O-phytanyl-sn-glycero-1-phosphoserine <-> CO2 + saturated archaetidylethanolamine  (cytosol)

63789. MNXR192682_c
   H(+) + 2,3-bis-O-phytanyl-sn-glycero-3-phospho-L-serine <-> CO2 + saturated archaetidylethanolamine  (cytosol)

63790. MNXR192757_c
   2-Methoxy-6-all-trans-polyprenyl-1,4-benzoquinol + H2O <-> O2 + 2-Polyprenyl-6-methoxyphenol  (cytosol)